A KEGG organism pathway
Organism: Pantoea sp. X85 (Prokaryotes > Bacteria > Enterobacteria > Pantoea)
Genes are placed on KEGG's reference pathway by orthology. The organism may not use every step.
Only part of this genome's gene assignments is listed here.

Reaction sequence 1 (genes listed for only part of it):
1. Sulfate => Adenylyl sulfate. ATP + Sulfate <=> Diphosphate + Adenylyl sulfate (R00529, EC 2.7.7.4). Catalysed by sulfate adenylyltransferase subunit 1: cysN (P6287_15205); sulfate adenylyltransferase subunit 2: cysD (P6287_15210).
2. Adenylyl sulfate => 3'-Phosphoadenylyl sulfate. ATP + Adenylyl sulfate <=> ADP + 3'-Phosphoadenylyl sulfate (R00509, EC 2.7.1.25). Catalysed by adenylylsulfate kinase: cysC (P6287_15200).
3. 3'-Phosphoadenylyl sulfate => Sulfite. Reaction R02021.
4. Sulfite => Hydrogen sulfide. Hydrogen sulfide + 3 NADP+ + 3 H2O <=> Sulfite + 3 NADPH + 3 H+ (R00858, EC 1.8.1.2). Catalysed by sulfite reductase (NADPH) hemoprotein beta-component: cysI (P6287_15235).

Further reactions:
- Hydrogen sulfide => L-Cysteine. O-Acetyl-L-serine + Hydrogen sulfide <=> L-Cysteine + Acetate (R00897, EC 2.5.1.47). Catalysed by cysteine synthase: cysK (P6287_13940), P6287_20875.

This pathway is Sulfur cycle - Pantoea sp. X85.
KEGG pathway pane01320
Class: Pathway map

Modules complete in this genome:
- Cysteine biosynthesis, serine => cysteine (M00021)
- Assimilatory sulfate reduction, sulfate => H2S (M00176)
